blankName (QuantitativeBiology/ai-hackathon-humangem): Bile acid recycling
Organism: Homo sapiens
33 reactions and 16 genes.

1. MAR01847, EC 3.1.6.2
   H2O + sulfoglycolithocholate → glycolithocholate + H+ + sulfate  (cytosol)
   Genes: STS
   Evidence: PMID 1606923, 10049998

2. Cholate:CoA ligase (AMP-forming) (MAR01848), EC 6.2.1.7
   ATP + cholate + CoA → AMP + choloyl-CoA + PPi  (endoplasmic reticulum)
   Genes: SLC27A5 or SLC27A2
   Evidence: PMID 10749848, 10884298, 438652
   Rhea 23535, 23532; KEGG R02794; MetaNetX MNXR105352, MNXR107728

3. MAR01875
   cholate [extracellular] + GSH [cytosol] + HCO3- [cytosol] ⇌ cholate [cytosol] + GSH [extracellular] + HCO3- [extracellular]
   Genes: SLC7A9 or SLCO1A2 or SLCO1B3
   Evidence: PMID 11076394, 11076396, 14579113
   MetaNetX MNXR106036

4. MAR01880
   cholate [extracellular] + glutathionyl-leukotriene C4 [cytosol] + HCO3- [cytosol] ⇌ cholate [cytosol] + glutathionyl-leukotriene C4 [extracellular] + HCO3- [extracellular]
   Genes: SLC7A9 or SLCO1A2 or SLCO1B3
   Evidence: PMID 11076394, 11076396, 14579113
   MetaNetX MNXR106048

5. MAR01881
   cholate [extracellular] + HCO3- [cytosol] + S-glutathionyl-2-4-dinitrobenzene [cytosol] ⇌ cholate [cytosol] + HCO3- [extracellular] + S-glutathionyl-2-4-dinitrobenzene [extracellular]
   Genes: SLC7A9 or SLCO1A2 or SLCO1B3
   Evidence: PMID 11076394, 11076396, 14579113
   MetaNetX MNXR106049

6. MAR01882
   cholate [extracellular] + HCO3- [cytosol] + S-glutathionyl-ethacrynic acid [cytosol] ⇌ cholate [cytosol] + HCO3- [extracellular] + S-glutathionyl-ethacrynic acid [extracellular]
   Genes: SLC7A9 or SLCO1A2 or SLCO1B3
   Evidence: PMID 11076394, 11076396, 14579113
   MetaNetX MNXR106050

7. MAR01876
   glycocholate [extracellular] + GSH [cytosol] + HCO3- [cytosol] ⇌ glycocholate [cytosol] + GSH [extracellular] + HCO3- [extracellular]
   Genes: SLC7A9 or SLCO1A2 or SLCO1B3
   Evidence: PMID 11076394, 11076396, 14579113
   MetaNetX MNXR106037

8. MAR01868
   ATP [cytosol] + glycocholate [cytosol] + H2O [cytosol] → ADP [cytosol] + glycocholate [extracellular] + H+ [cytosol] + Pi [cytosol]
   Genes: ABCB11 or ABCC3 or ABCC4 or SLC51A or SLC51B or ABCC11
   Evidence: PMID 12663868, 17404808, 11076396
   Rhea 50057, 50056; MetaNetX MNXR100072

9. MAR01862
   glycocholate [extracellular] + Na+ [extracellular] → glycocholate [cytosol] + Na+ [cytosol]
   Genes: SLC10A1 or SLC10A2
   Evidence: PMID 15297262

10. MAR01883
   glutathionyl-leukotriene C4 [cytosol] + glycocholate [extracellular] + HCO3- [cytosol] ⇌ glutathionyl-leukotriene C4 [extracellular] + glycocholate [cytosol] + HCO3- [extracellular]
   Genes: SLC7A9 or SLCO1A2 or SLCO1B3
   Evidence: PMID 11076394, 11076396, 14579113
   MetaNetX MNXR106051

11. MAR01886
   chenodiol [extracellular] + glutathionyl-leukotriene C4 [cytosol] + HCO3- [cytosol] ⇌ chenodiol [cytosol] + glutathionyl-leukotriene C4 [extracellular] + HCO3- [extracellular]
   Genes: SLC7A9 or SLCO1A2 or SLCO1B3
   Evidence: PMID 11076394, 11076396, 14579113
   MetaNetX MNXR106054

12. MAR01853
   ATP [cytosol] + chenodiol [cytosol] + H2O [cytosol] → ADP [cytosol] + chenodiol [extracellular] + H+ [cytosol] + Pi [cytosol]
   Genes: ABCC2 or ABCC1
   Evidence: PMID 14716480, 15209530, 15297262
   MetaNetX MNXR105414

13. MAR01864
   chenodiol [extracellular] + 2 Na+ [extracellular] → chenodiol [cytosol] + 2 Na+ [cytosol]
   Genes: SLC10A1 or SLC10A2
   Evidence: PMID 11076396, 11819755, 17404808, 6384004
   MetaNetX MNXR105478

14. MAR01887
   chenodiol [extracellular] + HCO3- [cytosol] + S-glutathionyl-2-4-dinitrobenzene [cytosol] ⇌ chenodiol [cytosol] + HCO3- [extracellular] + S-glutathionyl-2-4-dinitrobenzene [extracellular]
   Genes: SLC7A9 or SLCO1A2 or SLCO1B3
   Evidence: PMID 11076394, 11076396, 14579113
   MetaNetX MNXR106055

15. MAR01888
   chenodiol [extracellular] + HCO3- [cytosol] + S-glutathionyl-ethacrynic acid [cytosol] ⇌ chenodiol [cytosol] + HCO3- [extracellular] + S-glutathionyl-ethacrynic acid [extracellular]
   Genes: SLC7A9 or SLCO1A2 or SLCO1B3
   Evidence: PMID 11076394, 11076396, 14579113
   MetaNetX MNXR106056

16. MAR01877
   GSH [cytosol] + HCO3- [cytosol] + taurocholate [extracellular] ⇌ GSH [extracellular] + HCO3- [extracellular] + taurocholate [cytosol]
   Genes: SLC7A9 or SLCO1A2 or SLCO1B3
   Evidence: PMID 11076394, 11076396, 14579113
   MetaNetX MNXR106038

17. MAR01879
   GSH [cytosol] + HCO3- [cytosol] + taurochenodeoxycholate [extracellular] ⇌ GSH [extracellular] + HCO3- [extracellular] + taurochenodeoxycholate [cytosol]
   Genes: SLC7A9 or SLCO1A2 or SLCO1B3
   Evidence: PMID 11076394, 11076396, 14579113
   MetaNetX MNXR106039

18. MAR01884
   glycocholate [extracellular] + HCO3- [cytosol] + S-glutathionyl-2-4-dinitrobenzene [cytosol] ⇌ glycocholate [cytosol] + HCO3- [extracellular] + S-glutathionyl-2-4-dinitrobenzene [extracellular]
   Genes: SLC7A9 or SLCO1A2 or SLCO1B3
   Evidence: PMID 11076394, 11076396, 14579113
   MetaNetX MNXR106052

19. MAR01885
   glycocholate [extracellular] + HCO3- [cytosol] + S-glutathionyl-ethacrynic acid [cytosol] ⇌ glycocholate [cytosol] + HCO3- [extracellular] + S-glutathionyl-ethacrynic acid [extracellular]
   Genes: SLC7A9 or SLCO1A2 or SLCO1B3
   Evidence: PMID 11076394, 11076396, 14579113
   MetaNetX MNXR106053

20. MAR01889
   glutathionyl-leukotriene C4 [cytosol] + HCO3- [cytosol] + taurocholate [extracellular] ⇌ glutathionyl-leukotriene C4 [extracellular] + HCO3- [extracellular] + taurocholate [cytosol]
   Genes: SLC7A9 or SLCO1A2 or SLCO1B3
   Evidence: PMID 11076394, 11076396, 14579113
   MetaNetX MNXR106057

21. MAR01892
   glutathionyl-leukotriene C4 [cytosol] + HCO3- [cytosol] + taurochenodeoxycholate [extracellular] ⇌ glutathionyl-leukotriene C4 [extracellular] + HCO3- [extracellular] + taurochenodeoxycholate [cytosol]
   Genes: SLC7A9 or SLCO1A2 or SLCO1B3
   Evidence: PMID 11076394, 11076396, 14579113
   MetaNetX MNXR106060

22. MAR01890
   HCO3- [cytosol] + S-glutathionyl-2-4-dinitrobenzene [cytosol] + taurocholate [extracellular] ⇌ HCO3- [extracellular] + S-glutathionyl-2-4-dinitrobenzene [extracellular] + taurocholate [cytosol]
   Genes: SLC7A9 or SLCO1A2 or SLCO1B3
   Evidence: PMID 11076394, 11076396, 14579113
   MetaNetX MNXR106058

23. MAR01891
   HCO3- [cytosol] + S-glutathionyl-ethacrynic acid [cytosol] + taurocholate [extracellular] ⇌ HCO3- [extracellular] + S-glutathionyl-ethacrynic acid [extracellular] + taurocholate [cytosol]
   Genes: SLC7A9 or SLCO1A2 or SLCO1B3
   Evidence: PMID 11076394, 11076396, 14579113
   MetaNetX MNXR106059

24. MAR01893
   HCO3- [cytosol] + S-glutathionyl-2-4-dinitrobenzene [cytosol] + taurochenodeoxycholate [extracellular] ⇌ HCO3- [extracellular] + S-glutathionyl-2-4-dinitrobenzene [extracellular] + taurochenodeoxycholate [cytosol]
   Genes: SLC7A9 or SLCO1A2 or SLCO1B3
   Evidence: PMID 11076394, 11076396, 14579113
   MetaNetX MNXR106061

25. MAR01894
   HCO3- [cytosol] + S-glutathionyl-ethacrynic acid [cytosol] + taurochenodeoxycholate [extracellular] ⇌ HCO3- [extracellular] + S-glutathionyl-ethacrynic acid [extracellular] + taurochenodeoxycholate [cytosol]
   Genes: SLC7A9 or SLCO1A2 or SLCO1B3
   Evidence: PMID 11076394, 11076396, 14579113
   MetaNetX MNXR106062

26. MAR01872
   ATP [cytosol] + H2O [cytosol] + taurochenodeoxycholate [cytosol] → ADP [cytosol] + H+ [cytosol] + Pi [cytosol] + taurochenodeoxycholate [extracellular]
   Genes: ABCB11 or ABCC1 or ABCC3 or ABCC4 or SLC51A or SLC51B
   Evidence: PMID 12663868, 17404808, 11076396
   Rhea 50065, 50064

27. MAR01866
   2 Na+ [extracellular] + taurochenodeoxycholate [extracellular] → 2 Na+ [cytosol] + taurochenodeoxycholate [cytosol]
   Genes: SLC10A1 or SLC10A2
   Evidence: PMID 11076396, 11819755, 17404808, 6384004
   MetaNetX MNXR105479

28. MAR01870
   ATP [cytosol] + H2O [cytosol] + taurocholate [cytosol] → ADP [cytosol] + H+ [cytosol] + Pi [cytosol] + taurocholate [extracellular]
   Genes: ABCB11 or ABCC3 or ABCC4 or SLC51A or SLC51B or ABCC11
   Evidence: PMID 12663868, 17404808, 11076396
   Rhea 50053, 50052; MetaNetX MNXR104744

29. MAR01865
   2 Na+ [extracellular] + taurocholate [extracellular] → 2 Na+ [cytosol] + taurocholate [cytosol]
   Genes: SLC10A1 or SLC10A2
   Evidence: PMID 11076396, 11819755, 17404808, 6384004
   MetaNetX MNXR104743

30. MAR01863
   glycocholate [extracellular] + 2 Na+ [extracellular] → glycocholate [cytosol] + 2 Na+ [cytosol]
   Genes: SLC10A1 or SLC10A2
   Evidence: PMID 11076396, 11819755, 17404808, 6384004
   MetaNetX MNXR100071

31. MAR01896
   ATP [cytosol] + bilirubin-bisglucuronoside [cytosol] + H2O [cytosol] → ADP [cytosol] + bilirubin-bisglucuronoside [extracellular] + H+ [cytosol] + Pi [cytosol]
   Genes: ABCC2 or ABCC1 or ABCC3
   Evidence: PMID 16983557, 16847695
   MetaNetX MNXR96252

32. MAR01867
   glycochenodeoxycholate [extracellular] + 2 Na+ [extracellular] → glycochenodeoxycholate [cytosol] + 2 Na+ [cytosol]
   Genes: SLC10A1 or SLC10A2
   Evidence: PMID 11076396, 11819755, 17404808, 6384004
   MetaNetX MNXR105480

33. MAR01874
   ATP [cytosol] + glycochenodeoxycholate [cytosol] + H2O [cytosol] → ADP [cytosol] + glycochenodeoxycholate [extracellular] + H+ [cytosol] + Pi [cytosol]
   Genes: ABCB11 or ABCC3 or ABCC4 or SLC51A or SLC51B
   Evidence: PMID 12663868, 17404808, 11076396
   Rhea 50061, 50060